EC_HMR (SysBioChalmers/EnzymeConstrained_humanModels): Chondroitin sulfate degradation
Organism: Homo sapiens
10 reactions.
The model file names no subsystems; reactions are grouped by the subsystem or pathway that their identifiers have in BiGG, VMH, KEGG or MetaCyc, so a group may be only a fragment of its pathway.

reaction | equation | compartment | EC | gene rule | PMID
HMR_7501 | chondroitin sulfate A (GalNAc4S-GlcA) proteoglycan + H2O → [protein]-L-serine + chondroitin sulfate A (GalNAc4S-GlcA), free chain | lysosome | - | - | -
HMR_7508 | chondroitin sulfate A (GalNAc4S-GlcA), degradation product 5 + 4 H2O → D-xylose + 2 galactose + glucuronate + sulfate | lysosome | - | - | -
HMR_7513 | chondroitin sulfate B - dermatan sulfate (IdoA2S-GalNAc4S) proteoglycan + H2O → [protein]-L-serine + chondroitin sulfate B - dermatan sulfate (IdoA2S-GalNAc4S), free chain | lysosome | - | - | -
HMR_7525 | chondroitin sulfate C (GalNAc6S-GlcA) proteoglycan + H2O → [protein]-L-serine + chondroitin sulfate C (GalNAc6S-GlcA), free chain | lysosome | - | - | -
HMR_7541 | chondroitin sulfate D (GlcNAc6S-GlcA2S) proteoglycan + H2O → [protein]-L-serine + chondroitin sulfate D (GlcNAc6S-GlcA2S), free chain | lysosome | - | - | -
HMR_7545 | chondroitin sulfate D (GlcNAc6S-GlcA2S), degradation product 2 + H2O → chondroitin sulfate D (GlcNAc6S-GlcA2S), degradation product 3 + sulfate | lysosome | - | - | -
HMR_7550 | chondroitin sulfate D (GlcNAc6S-GlcA2S), degradation product 6 + H2O → chondroitin sulfate C (GalNAc6S-GlcA), degradation product 5 + sulfate | lysosome | - | - | -
HMR_7533 | chondroitin sulfate C (GalNAc6S-GlcA), degradation product 5 + 4 H2O → D-xylose + 2 galactose + glucuronate + sulfate | lysosome | - | - | -
HMR_7557 | chondroitin sulfate E (GalNAc4,6diS-GlcA) proteoglycan + H2O → [protein]-L-serine + chondroitin sulfate E (GalNAc4,6diS-GlcA), free chain | lysosome | - | - | -
HMR_7567 | chondroitin sulfate E (GalNAc4,6diS-GlcA), degradation product 7 + 5 H2O → D-xylose + 2 galactose + glucuronate + 2 sulfate | lysosome | - | - | -